One subsystem of AGORA2 Klebsiella pneumoniae VAKPC254, a genome-scale metabolic model of Klebsiella pneumoniae VAKPC254, version 2.01: 10 reactions and 18 genes.
Reactions are grouped by the subsystem they have in other AGORA2 strains.

1. 4-Nitrophenyl phosphate phosphohydrolase, EC 3.1.3.1, 3.1.3.2, 3.1.3.41
   4-nitrophenyl phosphate(2-) + Water -> proton + hydrogenphosphate + 4-Hydroxynitrobenzene, p-Nitrophenol  (cytoplasm)
   Genes: WP_002902516.1 or WP_002904861.1 or HK37_RS02555 or WP_002904854.1 or WP_004232385.1 or WP_004151530.1 or WP_002895889.1
   MetaNetX MNXR6332

2. ATP:anthranilate N-adenylyltransferase
   anthranilate + ATP <-> N-Adenylylanthranilate + Diphosphate  (cytoplasm)
   Genes: HK37_RS12765

3. 4-aminobenzoate,NADPH:oxygen oxidoreductase (1-hydroxylating, decarboxylating)
   4-Aminobenzoate + 2 proton + Nicotinamide adenine dinucleotide phosphate - reduced + O2 -> 4-Aminophenol + Carbon dioxide + Water + Nicotinamide adenine dinucleotide phosphate  (cytoplasm)
   Genes: WP_002887467.1 or HK37_RS11825

4. 4-aminobenzoate,NADH:oxygen oxidoreductase (1-hydroxylating, decarboxylating)
   4-Aminobenzoate + 2 proton + Nicotinamide adenine dinucleotide - reduced + O2 -> 4-Aminophenol + Carbon dioxide + Water + Nicotinamide adenine dinucleotide  (cytoplasm)
   Genes: WP_002887467.1 or HK37_RS11825

5. Aryl dialkyl phosphate hydrolase
   Aryl dialkyl phosphate + Water <-> Dialkyl phosphate + proton + Phenol  (cytoplasm)
   Genes: HK37_RS08725 or WP_002923203.1

6. 4 hydroxybenzoate carboxy lyase phenol forming
   4-hydroxybenzoate + proton <-> Carbon dioxide + Phenol  (cytoplasm)
   Genes: HK37_RS22570
   MetaNetX MNXR7063

7. Acylamide aminohydrolase, EC 3.5.1.4
   Benzamide + Water -> benzoate + Ammonium  (cytoplasm)
   Genes: HK37_RS25860 or HK37_RS12260
   MetaNetX MNXR93869

8. Digallate acylhydrolase
   Digallate + Water <-> 2 Gallate + proton  (cytoplasm)
   Genes: WP_004151556.1

9. Dihydrophloroglucinol hydrolase
   Dihydrophloroglucinol + Water <-> 3-Hydroxy-5-oxohexanoate + proton  (cytoplasm)
   Genes: HK37_RS07850

10. 4-hydroxybenzaldehyde:NAD+ oxidoreductase
   4-Hydroxybenzaldehyde (iJN746) + Water + Nicotinamide adenine dinucleotide -> 4-hydroxybenzoate + 2 proton + Nicotinamide adenine dinucleotide - reduced  (cytoplasm)
   Genes: WP_020803198.1
   MetaNetX MNXR5337

Subsystem: Aminobenzoate degradation